One subsystem of 1440772.3 (emmamglass/PATHGENN), a genome-scale metabolic model of Streptococcus pyogenes STAB901: 3 reactions and 3 genes.
The model file names no subsystems; reactions are grouped by the subsystem or pathway that their identifiers have in BiGG, VMH, KEGG or MetaCyc, so a group may be only a fragment of its pathway.
Gene identifiers with a prefix, such as spyo:STAB901_06765, appear to be sequence matches in KEGG and can belong to other species.

1. 3-Hydroxybutanoate:Nad+ Oxidoreductase, Glyoxysome, EC 1.1.1.30
   (R)-3-Hydroxybutanoate + NAD <=> NADH + H+ + Acetoacetate  (cytosol)
   Genes: spyo:STAB901_06765

2. Succinyl-Coa:Acetoacetate Coa-Transferase, EC 2.8.3.5
   Acetoacetate + Succinyl-CoA <=> Succinate + Acetoacetyl-CoA  (cytosol)
   Genes: bfv:C628_06315

3. Hydroxymethylglutaryl Coa Synthase, Mitochondrial, EC 2.3.3.10, 4.1.3.5
   H2O + Acetyl-CoA + Acetoacetyl-CoA => HMG-CoA + CoA + H+  (cytosol)
   Genes: spyo:STAB901_03700

Genes: bfv:C628_06315, spyo:STAB901_03700, spyo:STAB901_06765

Subsystem: Synthesis and degradation of ketone bodies